Glycerolipid metabolism in Ligilactobacillus salivarius
Subsystem of Lactobacillus salivarius strain CCuG47825 (Tjmoutinho/Lactobacillus), a genome-scale metabolic model of Ligilactobacillus salivarius. It holds 4 reactions and 7 genes.
The model file names no subsystems; reactions are grouped by the subsystem or pathway that their identifiers have in BiGG, VMH, KEGG or MetaCyc, so a group may be only a fragment of its pathway.

- NAD + Glycerol <-> NADH + H+ + Glycerone in the cytosol. glycerol:NAD+ 2-oxidoreductase (EC 1.1.1.6), encoded by 1624__SBML_DOT>SBML_DOT__peg_._1282 or 1624__SBML_DOT>SBML_DOT__peg_._1282.
- ATP + Glycerone <-> ADP + H+ + Glycerone-phosphate in the cytosol. ATP:glycerone phosphotransferase (EC 2.7.1.29), encoded by 1624__SBML_DOT>SBML_DOT__peg_._288.
- ATP + Glycerol <-> ADP + H+ + Glycerol-3-phosphate in the cytosol. ATP:glycerol 3-phosphotransferase (EC 2.7.1.30), encoded by 1624__SBML_DOT>SBML_DOT__peg_._1594.
- NAD + Glycerol <-> NADH + H+ + D-Glyceraldehyde in the cytosol. Glycerol:NAD+ oxidoreductase (EC 1.1.1.-, 1.1.1.1, 1.1.1.21), encoded by 1624__SBML_DOT>SBML_DOT__peg_._1739 or 1624__SBML_DOT>SBML_DOT__peg_._1857 or 1624__SBML_DOT>SBML_DOT__peg_._730 or 1624__SBML_DOT>SBML_DOT__peg_._88.

Genes: 1624__SBML_DOT>SBML_DOT__peg_._1282, 1624__SBML_DOT>SBML_DOT__peg_._1594, 1624__SBML_DOT>SBML_DOT__peg_._1739, 1624__SBML_DOT>SBML_DOT__peg_._1857, 1624__SBML_DOT>SBML_DOT__peg_._730, 1624__SBML_DOT>SBML_DOT__peg_._88, 1624__SBML_DOT>SBML_DOT__peg_._288